S30_minglc_871_04-11-2021 (andreas-wagner-uzh/community-assembly-2022): Pyruvate metabolism
Organism: an organism or community that the file does not name
5 reactions.
The model file names no subsystems; reactions are grouped by the subsystem or pathway that their identifiers have in BiGG, VMH, KEGG or MetaCyc, so a group may be only a fragment of its pathway.

1. Pyruvaldehyde:NAD+ oxidoreductase (R00203)
   H2O + NAD + mthgxl => NADH + Pyruvate + H+  (cytosol)

2. Pyruvate:oxygen 2-oxidoreductase (phosphorylating) (R00207)
   O2 + Phosphate + Pyruvate => CO2 + H2O2 + actp  (cytosol)

3. Glyoxylate:oxygen oxidoreductase (R00211)
   O2 + CoA + Pyruvate <=> CO2 + Acetyl-CoA + H2O2  (cytosol)

4. (S)-Lactate acetaldehyde-lyase (R00753)
   for + Acetaldehyde => lac-L  (cytosol)

5. rxn00749 (R01019)
   H2O + Acetaldehyde + Pyrroloquinoline-quinone <=> Acetate + PQQH2  (cytosol)